638 (emmaatlls/git_repository_emma): Pentose phosphate pathway
Organism: an organism or community that the file does not name
11 reactions and 12 genes.
The model file names no subsystems; reactions are grouped by the subsystem or pathway that their identifiers have in BiGG, VMH, KEGG or MetaCyc, so a group may be only a fragment of its pathway.

- 2-Dehydro-3-deoxy-D-gluconate 6-phosphate -> Glyceraldehyde 3-phosphate + Pyruvate in the cytosol. 2-dehydro-3-deoxy-phosphogluconate aldolase (EC 4.1.2.14, 4.1.2.55), encoded by PIEJJB_02808.
- Glyceraldehyde 3-phosphate + Sedoheptulose 7-phosphate <-> D-Erythrose 4-phosphate + D-Fructose 6-phosphate in the cytosol. Transaldolase (EC 2.2.1.2), encoded by PIEJJB_00533.
- D-Erythrose 4-phosphate + D-Xylulose 5-phosphate <-> D-Fructose 6-phosphate + Glyceraldehyde 3-phosphate in the cytosol. Transketolase (EC 2.2.1.1), encoded by PIEJJB_00532.
- Alpha-D-Ribose 5-phosphate + D-Xylulose 5-phosphate <-> Glyceraldehyde 3-phosphate + Sedoheptulose 7-phosphate in the cytosol. Transketolase (EC 2.2.1.1), encoded by PIEJJB_00532.
- D-Glucose 6-phosphate + Nicotinamide adenine dinucleotide -> 6-phospho-D-glucono-1,5-lactone + H+ + Nicotinamide adenine dinucleotide - reduced in the cytosol. G6PDH1 (EC 1.1.1.363, 1.1.1.388), no gene assigned.
- D-Glucose 6-phosphate + Nicotinamide adenine dinucleotide phosphate <-> 6-phospho-D-glucono-1,5-lactone + H+ + Nicotinamide adenine dinucleotide phosphate - reduced in the cytosol. Glucose 6-phosphate dehydrogenase (EC 1.1.1.363, 1.1.1.49), encoded by PIEJJB_00534.
- 6-phospho-D-glucono-1,5-lactone + H2O -> 6-Phospho-D-gluconate + H+ in the cytosol. 6-phosphogluconolactonase (EC 3.1.1.31), encoded by PIEJJB_00536 or PIEJJB_01362 or PIEJJB_02499.
- 6-Phospho-D-gluconate + Nicotinamide adenine dinucleotide phosphate -> CO2 + Nicotinamide adenine dinucleotide phosphate - reduced + D-Ribulose 5-phosphate in the cytosol. Phosphogluconate dehydrogenase (EC 1.1.1.351, 1.1.1.44), encoded by PIEJJB_00391 or PIEJJB_02216.
- D-Ribulose 5-phosphate <-> D-Xylulose 5-phosphate in the cytosol. Ribulose 5-phosphate 3-epimerase (EC 5.1.3.1), encoded by PIEJJB_00286.
- Phosphate + D-Xylulose 5-phosphate -> Acetyl phosphate + Glyceraldehyde 3-phosphate + H2O in the cytosol. Phosphoketolase (xylulose-5-phosphate utilizing), encoded by PIEJJB_03081.
- Alpha-D-Ribose 5-phosphate <-> D-Ribulose 5-phosphate in the cytosol. Ribose-5-phosphate isomerase (EC 5.3.1.6), encoded by PIEJJB_03637.